Biotin metabolism - Xanthomonas euvesicatoria pv. vesicatoria
KEGG pathway xcv00780
Organism: Xanthomonas euvesicatoria pv. vesicatoria (Prokaryotes > Bacteria > other Gammaproteobacteria > Xanthomonas)
Derived from the reference map by orthology, which does not show that the pathway is active here.
Class: Metabolism > Metabolism of cofactors and vitamins

Biotin (vitamin H or vitamin B7) is the essential cofactor of biotin-dependent carboxylases, such as pyruvate carboxylase and acetyl-CoA carboxylase. Mammals cannot synthesize biotin, while in bacteria, fungi, and plants it is synthesized from pimelate thioester through different pathways. In E. coli and many organisms, pimelate thioester is derived from malonyl-ACP. The pathway starts with the methylation to malonyl-ACP methyl ester, followed by the fatty acid chain elongation cycle to form pimeloyl-ACP methyl ester, which is then demethylated to form pimeloyl-ACP. Pimeloyl-ACP is converted to biotin through the final four steps in the biotin bicyclic ring assembly, which are conserved among biotin-producing organisms. In B. subtilis, biotin is derived from pimeloyl-ACP formed by oxidative cleavage of long-chain acyl-ACPs. Some bacteria synthesize biotin from pimeloyl-CoA derived from pimelate. Biotin is covalently attached to biotin-dependent carboxylase by biotin protein ligase, also known as holocarboxylase synthase in mammals, to form an active holocarboxylase. After degradation of the biotinylated carboxylase into biocytin, it is further degraded by biotinidase to release free biotin, which is recycled in holocarboxylase synthesis. Biotin is catabolized by beta-oxidation of the valeric acid side chain or oxidation of sulfur in the heterocyclic ring.

Biotin biosynthesis, pimeloyl-ACP/CoA => biotin (module M00123, complete in this genome)
1) Pimeloyl-[acyl-carrier protein] => 8-Amino-7-oxononanoate. Pimeloyl-[acyl-carrier protein] + L-Alanine <=> 8-Amino-7-oxononanoate + Acyl-carrier protein + CO2 (R10124, EC 2.3.1.47). Catalysed by 8-amino-7-oxononanoate synthase: bioF (XCV0402).
2) New starting compound: Pimeloyl-CoA => 8-Amino-7-oxononanoate. Pimeloyl-CoA + L-Alanine <=> 8-Amino-7-oxononanoate + CoA + CO2 (R03210, EC 2.3.1.47). Catalysed by 8-amino-7-oxononanoate synthase: bioF.
3) 8-Amino-7-oxononanoate => 7,8-Diaminononanoate. S-Adenosyl-L-methionine + 8-Amino-7-oxononanoate <=> S-Adenosyl-4-methylthio-2-oxobutanoate + 7,8-Diaminononanoate (R03231, EC 2.6.1.62). Catalysed by adenosylmethionine---8-amino-7-oxononanoate aminotransferase: XCV3202.
4) 7,8-Diaminononanoate => Dethiobiotin. ATP + 7,8-Diaminononanoate + CO2 <=> ADP + Orthophosphate + Dethiobiotin (R03182, EC 6.3.3.3). Catalysed by dethiobiotin synthetase: bioD (XCV3736).
5) Dethiobiotin => Biotin. Dethiobiotin + Sulfur donor + 2 S-Adenosyl-L-methionine + 2 e- + 2 H+ <=> Biotin + 2 L-Methionine + 2 5'-Deoxyadenosine (R01078, EC 2.8.1.6). Catalysed by biotin synthase: bioB (XCV0403).

Pimeloyl-ACP biosynthesis, BioC-BioH pathway, malonyl-ACP => pimeloyl-ACP (module M00572, partly present)
1) Malonyl-[acyl-carrier protein] => Malonyl-[acp] methyl ester. S-Adenosyl-L-methionine + Malonyl-[acyl-carrier protein] <=> S-Adenosyl-L-homocysteine + Malonyl-[acp] methyl ester (R09543, EC 2.1.1.197). Catalysed by malonyl-CoA O-methyltransferase: XCV1731, bioC (XCV0398).
2) Malonyl-[acp] methyl ester => 3-Ketoglutaryl-[acp] methyl ester. Malonyl-[acp] methyl ester + Malonyl-[acyl-carrier protein] <=> 3-Ketoglutaryl-[acp] methyl ester + CO2 + Acyl-carrier protein (R10115, EC 2.3.1.179, 2.3.1.41). Catalysed by 3-oxoacyl-[acyl-carrier-protein] synthase I: fabF (XCV4172), fabB (XCV3742); 3-oxoacyl-[acyl-carrier-protein] synthase II: fabF (XCV4172), fabF (XCV1148).
3) 3-Ketoglutaryl-[acp] methyl ester => 3-Hydroxyglutaryl-[acp] methyl ester. 3-Ketoglutaryl-[acp] methyl ester + NADPH + H+ <=> 3-Hydroxyglutaryl-[acp] methyl ester + NADP+ (R10116, EC 1.1.1.100). Catalysed by 3-oxoacyl-[acyl-carrier protein] reductase: XCV0399, XCV0060, fabG (XCV1146), fabG (XCV4178).
4) 3-Hydroxyglutaryl-[acp] methyl ester => Enoylglutaryl-[acp] methyl ester. 3-Hydroxyglutaryl-[acp] methyl ester <=> Enoylglutaryl-[acp] methyl ester + H2O (R10117, EC 4.2.1.59). Catalysed by 3-hydroxyacyl-[acyl-carrier-protein] dehydratase: fabZ (XCV1467).
5) Enoylglutaryl-[acp] methyl ester => Glutaryl-[acp] methyl ester. Reaction R10118. No gene is listed for this step.
6) Glutaryl-[acp] methyl ester => 3-Ketopimeloyl-[acp] methyl ester. Glutaryl-[acp] methyl ester + Malonyl-[acyl-carrier protein] <=> 3-Ketopimeloyl-[acp] methyl ester + CO2 + Acyl-carrier protein (R10119, EC 2.3.1.179, 2.3.1.41). Catalysed by 3-oxoacyl-[acyl-carrier-protein] synthase I: fabF, fabB; 3-oxoacyl-[acyl-carrier-protein] synthase II: fabF.
7) 3-Ketopimeloyl-[acp] methyl ester => 3-Hydroxypimeloyl-[acp] methyl ester. 3-Ketopimeloyl-[acp] methyl ester + NADPH + H+ <=> 3-Hydroxypimeloyl-[acp] methyl ester + NADP+ (R10120, EC 1.1.1.100). Catalysed by 3-oxoacyl-[acyl-carrier protein] reductase: XCV0399, XCV0060, fabG.
8) 3-Hydroxypimeloyl-[acp] methyl ester => Enoylpimeloyl-[acp] methyl ester. 3-Hydroxypimeloyl-[acp] methyl ester <=> Enoylpimeloyl-[acp] methyl ester + H2O (R10121, EC 4.2.1.59). Catalysed by 3-hydroxyacyl-[acyl-carrier-protein] dehydratase: fabZ.
9) Enoylpimeloyl-[acp] methyl ester => Pimeloyl-[acyl-carrier protein] methyl ester. Reaction R10122. No gene is listed for this step.
10) Pimeloyl-[acyl-carrier protein] methyl ester => Pimeloyl-[acyl-carrier protein]. Pimeloyl-[acyl-carrier protein] methyl ester + H2O <=> Pimeloyl-[acyl-carrier protein] + Methanol (R09725, EC 3.1.1.85). Catalysed by pimeloyl-[acyl-carrier protein] methyl ester esterase: bioH (XCV0400).

Further reactions
  8-Amino-7-(carboxyamino)nonanoate => Dethiobiotin. 8-Amino-7-(carboxyamino)nonanoate + ATP <=> Dethiobiotin + ADP + Orthophosphate (R12934, EC 6.3.3.3). Catalysed by dethiobiotin synthetase: bioD.
  Biotin => Biotinyl-5'-AMP. ATP + Biotin <=> Diphosphate + Biotinyl-5'-AMP (R01074, EC 6.3.4.15). Catalysed by BirA family transcriptional regulator, biotin operon repressor / biotin---[acetyl-CoA-carboxylase] ligase: birA (XCV4110).
  Biotinyl-5'-AMP => Holo-[carboxylase]. Biotinyl-5'-AMP + Apo-[carboxylase] <=> AMP + Holo-[carboxylase] (R05145, EC 6.3.4.15). Catalysed by BirA family transcriptional regulator, biotin operon repressor / biotin---[acetyl-CoA-carboxylase] ligase: birA.

Compounds on the reference map, across all species
L-Lysine; Urea; Biotin; 7,8-Diaminononanoate; Pimeloyl-CoA; 8-Amino-7-oxononanoate; Malonyl-[acyl-carrier protein]; Biotinyl-CoA; Dethiobiotin; Pimelate; Biocytin; Biotinyl-5'-AMP; Holo-[carboxylase]; Malonyl-[acp] methyl ester; Pimeloyl-[acyl-carrier protein]; Pimeloyl-[acyl-carrier protein] methyl ester; 3-Ketoglutaryl-[acp] methyl ester; 3-Hydroxyglutaryl-[acp] methyl ester; Enoylglutaryl-[acp] methyl ester; Glutaryl-[acp] methyl ester; 3-Ketopimeloyl-[acp] methyl ester; 3-Hydroxypimeloyl-[acp] methyl ester; Enoylpimeloyl-[acp] methyl ester; Bisnorbiotin; Tetranorbiotin; Biotin sulfoxide; Biotin sulfone; Long-chain acyl-[acyl-carrier protein]

Modules complete in this genome
  Biotin biosynthesis, pimeloyl-ACP/CoA => biotin (M00123)
